MGYG000318321.gff (ParkinsonLab/ChickenGIT_modeling): L-homocysteine biosynthesis
Organism: an organism or community that the file does not name
3 reactions and 2 genes.

1. O-acetyl-L-homoserine:methanethiol 3-amino-3-carboxypropyltransferase (rxn00453_c0), EC 2.5.1.49
   MTTL + O-Acetyl-L-homoserine -> H+ + L-Methionine + Acetate  (cytosol)
   Genes: MGYG000318321_18_3357_2170
   KEGG R00651; MetaNetX MNXR95634

2. O-acetyl-L-homoserine:hydrogen sulfide S-(3-amino-3-carboxypropyl)transferase (rxn00952_c0), EC 2.5.1.49
   O-Acetyl-L-homoserine + H2S -> Acetate + Homocysteine  (cytosol)
   Genes: MGYG000318321_18_3357_2170
   KEGG R01287; MetaNetX MNXR95631

3. O3-acetyl-L-serine:thiosulfate 2-amino-2-carboxyethyltransferase (reducing, L-cysteine-forming) (rxn05733_c0), EC 2.5.1.49
   O-Acetyl-L-serine + H2S2O3 + trdrd -> H+ + Acetate + L-Cysteine + Sulfite + trdox  (cytosol)
   Genes: MGYG000318321_18_3357_2170 or MGYG000318321_6_62574_61657
   KEGG R04859; MetaNetX MNXR95636